One subsystem of AGORA2 Streptococcus pneumoniae Taiwan19F 14, a genome-scale metabolic model of Streptococcus pneumoniae Taiwan19F 14, version 2.01: 53 reactions and 25 genes.

reaction | equation | compartment | EC | gene rule | PMID
Adenylate Kinase | AMP + ATP ⇌ 2 ADP | cytosol | 2.7.4.3 | 487213.3.284_17.peg | -
adenylate kinase (Inorganic triphosphate) | AMP + triphosphate(5-) ⇌ ADP + Diphosphate | cytosol | 2.7.4.3 | SPT_RS01395 | -
Adentylate Kinase (GTP) | AMP + GTP ⇌ ADP + GDP | cytosol | 2.7.4.10, 2.7.4.4 | 487213.3.284_17.peg | -
Adenylate Cyclase | ATP → 3,5-cyclic AMP(1-) + Diphosphate | cytosol | 4.6.1.1 | SPT_RS05650 or SPT_RS05650 | -
ADPribose Diphosphatase | ADPribose + H2O → AMP + 2 H+ + alpha-D-Ribose 5-phosphate | cytosol | 3.6.1.13 | SPT_RS06020 | -
3, 5-Bisphosphate Nucleotidase | H2O + adenosine 3,5-bismonophosphate(4-) → AMP + phosphate | cytosol | 3.1.3.7, 3.1.3.97 | - | -
ATPcytidine 5-Phosphotransferase | ATP + Cytidine → ADP + CMP + H+ | cytosol | 2.7.1.213, 2.7.1.48 | SPT_RS05025 | -
cytidine kinase (GTP) | Cytidine + GTP → CMP + GDP + H+ | cytosol | 2.7.1.213, 2.7.1.48 | SPT_RS05025 | -
Cytidylate Kinase (CMP) | ATP + CMP ⇌ ADP + CDP | cytosol | 2.7.4.14, 2.7.4.25 | SPT_RS07665 | -
adenylate kinase (CTP) | AMP + CTP ⇌ ADP + CDP | cytosol | - | 487213.3.284_17.peg | -
Nucleoside-Diphosphate Kinase (ATP:CDP) | ATP + CDP ⇌ ADP + CTP | cytosol | 2.7.4.6 | SPT_RS09615 | -
ribonucleoside-triphosphate reductase (CTP) | CTP + Reduced thioredoxin → dCTP + H2O + Oxidized thioredoxin | cytosol | 1.17.4.2 | SPT_RS01260 | -
adenylate kinase (dCTP) | AMP + dCTP ⇌ ADP + dCDP | cytosol | - | 487213.3.284_17.peg | -
Cytidylate Kinase (dCMP) | ATP + dCMP ⇌ ADP + dCDP | cytosol | 2.7.4.13, 2.7.4.14, 2.7.4.25 | SPT_RS07665 | -
Nucleoside-Diphosphate Kinase (ATP:dCDP) | ATP + dCDP ⇌ ADP + dCTP | cytosol | 2.7.4.6 | SPT_RS09615 | -
Ribonucleoside-Diphosphate Reductase (CDP) | CDP + Reduced thioredoxin → dCDP + H2O + Oxidized thioredoxin | cytosol | 1.17.4.1 | SPT_RS05160 and SPT_RS01045 and SPT_RS05155 | -
Deoxyguanylate Kinase (dGMP:ATP) | ATP + dGMP ⇌ ADP + dGDP | cytosol | 2.7.4.12, 2.7.4.13, 2.7.4.8 | SPT_RS08340 | -
adenylate kinase (dGTP) | AMP + dGTP ⇌ ADP + dGDP | cytosol | - | 487213.3.284_17.peg | -
Nucleoside-Diphosphate Kinase (ATP:dGDP) | ATP + dGDP ⇌ ADP + dGTP | cytosol | 2.7.4.6 | SPT_RS09615 | -
Deoxyuridine Kinase (ATP:Deoxyuridine) | ATP + Deoxyuridine → ADP + dUMP + H+ | cytosol | 2.7.1.145, 2.7.1.21 | SPT_RS05300 | -
Thymidylate Synthase | dUMP + 5,10-Methylenetetrahydrofolate → 7,8-Dihydrofolate + dTMP | cytosol | 2.1.1.45 | 487213.3.717_20.peg | -
DTMP Kinase | ATP + dTMP → ADP + dTDP | cytosol | 2.7.4.12, 2.7.4.13, 2.7.4.9 | SPT_RS06275 | -
adenylate kinase (dTTP) | AMP + dTTP ⇌ ADP + dTDP | cytosol | - | 487213.3.284_17.peg | -
Nucleoside-Diphosphate Kinase (ATP:dTDP) | ATP + dTDP ⇌ ADP + dTTP | cytosol | 2.7.4.6 | SPT_RS09615 | -
Deoxyuridine Phosphorylase | Deoxyuridine + phosphate ⇌ 2-Deoxy-D-ribose 1-phosphate + uracil | cytosol | 2.4.2.1, 2.4.2.2, 2.4.2.3, 2.4.2.4 | (SPT_RS06820 or SPT_RS06800) or SPT_RS06770 | -
Nucleoside-Diphosphate Kinase (ATP:GDP) | ATP + GDP ⇌ ADP + GTP | cytosol | 2.7.4.6 | SPT_RS09615 | -
Nucleoside-Diphosphate Kinase (ATP:UDP) | ATP + UDP ⇌ ADP + UTP | cytosol | 2.7.4.6 | 487213.3.1970_16.peg | -
CTP Synthase (NH3) | ATP + Ammonium + UTP → ADP + CTP + 2 H+ + phosphate | cytosol | 6.3.4.2 | SPT_RS02660 | -
UTPcytidine 5-phosphotransferase | Cytidine + UTP → CMP + H+ + UDP | cytosol | 2.7.1.48 | SPT_RS05025 | -
ribonucleoside-triphosphate reductase (UTP) | Reduced thioredoxin + UTP → dUTP + H2O + Oxidized thioredoxin | cytosol | 1.17.4.2 | SPT_RS01260 | -
adenylate kinase (dUTP) | AMP + dUTP ⇌ ADP + dUDP | cytosol | - | 487213.3.284_17.peg | -
Nucleoside-Diphosphate Kinase (ATP:dUDP) | ATP + dUDP ⇌ ADP + dUTP | cytosol | 2.7.4.6 | SPT_RS09615 | -
Uridine triphosphate:AMP phosphotransferase | AMP + UTP ⇌ ADP + UDP | cytosol | 2.7.4.10 | 487213.3.284_17.peg | -
Purine-Nucleoside Phosphorylase (Adenosine) | Adenosine + phosphate ⇌ Adenine + alpha-D-Ribose 1-phosphate | cytosol | 2.4.2.1 | SPT_RS06820 or SPT_RS06800 | -
Purine-Nucleoside Phosphorylase (Xanthosine) | phosphate + xanthosine ⇌ alpha-D-Ribose 1-phosphate + Xanthine | cytosol | 2.4.2.-, 2.4.2.1 | SPT_RS06820 or SPT_RS06800 | -
Ribonucleoside-Diphosphate Reductase (ADP) | ADP + Reduced thioredoxin → dADP + H2O + Oxidized thioredoxin | cytosol | 1.17.4.1 | SPT_RS05155 and SPT_RS05160 and SPT_RS01045 | -
adenylate kinase (dATP) | AMP + dATP ⇌ ADP + dADP | cytosol | - | 487213.3.284_17.peg | -
guanylate kinase (GMPdATP) | dATP + GMP ⇌ dADP + GDP | cytosol | 2.7.4.8 | SPT_RS08340 | -
Nucleoside-Diphosphate Kinase (ATP:dADP) | ATP + dADP ⇌ ADP + dATP | cytosol | 2.7.4.6 | SPT_RS09615 | -
ATP:AMP Phosphotransferase Ec:2.7.4.11 | ATP + dAMP(2-) ⇌ ADP + dADP | cytosol | 2.7.4.11 | SPT_RS01395 | -
Ribonucleoside-Diphosphate Reductase (GDP) | GDP + Reduced thioredoxin → dGDP + H2O + Oxidized thioredoxin | cytosol | 1.17.4.1 | SPT_RS05155 and SPT_RS01045 and SPT_RS05160 | -
Ribonucleoside-Diphosphate Reductase (UDP) | Reduced thioredoxin + UDP → dUDP + H2O + Oxidized thioredoxin | cytosol | 1.17.4.1 | SPT_RS05155 and SPT_RS05160 and SPT_RS01045 | -
ribonucleoside-triphosphate reductase (ATP) | ATP + Reduced thioredoxin → dATP + H2O + Oxidized thioredoxin | cytosol | 1.17.4.2 | SPT_RS01260 | -
ribonucleoside-triphosphate reductase (GTP) | GTP + Reduced thioredoxin → dGTP + H2O + Oxidized thioredoxin | cytosol | 1.17.4.2 | SPT_RS01260 | -
Thymidine Kinase (ATP:Thymidine) | ATP + Thymidine → ADP + dTMP + H+ | cytosol | 2.7.1.145, 2.7.1.21 | SPT_RS05300 | -
uridylate kinase (UMP) | ATP + UMP → ADP + UDP | cytosol | 2.7.4.22 | - | -
Adenylosuccinate Synthase | L-aspartate + GTP + IMP → N6-(1,2-Dicarboxyethyl)-AMP + GDP + 2 H+ + phosphate | cytosol | 6.3.4.4 | 487213.3.49.peg | -
ITPcytidine 5-phosphotransferase | Cytidine + ITP(3-) → CMP + H+ + IDP(3-) | cytosol | 2.7.4.14 | SPT_RS07665 | -
Nucleoside-Diphosphate Kinase (ATP:IDP) | ATP + IDP(3-) ⇌ ADP + ITP(3-) | cytosol | 2.7.4.6 | SPT_RS09615 | -
Guanylate Kinase (GMP:ATP) | ATP + GMP ⇌ ADP + GDP | cytosol | 2.7.4.8 | SPT_RS08340 | -
GMP Reductase | GMP + 2 H+ + NADPH → IMP + NADP+ + Ammonium | cytosol | 1.7.1.7 | 487213.3.1013.peg | -
IMP Dehydrogenase | H2O + IMP + NAD+ → H+ + NADH + Xanthosine 5-phosphate | cytosol | 1.1.1.205 | 487213.3.857_19.peg | -
GMP Synthase | ATP + L-glutamine + H2O + Xanthosine 5-phosphate → AMP + L-glutamate + GMP + 2 H+ + Diphosphate | cytosol | 6.3.5.2 | 487213.3.2255_17.peg or 487213.3.798.peg | -

Subsystem: Nucleotide interconversion